1343071.3 (emmamglass/ProbioticsAndWomensHealth): Arginine and proline metabolism
Organism: Acinetobacter nosocomialis M2
37 reactions and 47 genes.
The model file names no subsystems; reactions are grouped by the subsystem or pathway that their identifiers have in BiGG, VMH, KEGG or MetaCyc, so a group may be only a fragment of its pathway.
Gene identifiers with a prefix, such as acb:A1S_1325, appear to be sequence matches in KEGG and can belong to other species.

1. trans-4-Hydroxy-L-proline 2-epimerase, EC 5.1.1.8
   trans-4-Hydroxy-L-proline <-> cis-4-Hydroxy-D-proline  (cytosol)
   Genes: acb:A1S_1325

2. 4-Guanidinobutanamide amidohydrolase, EC 3.5.1.4
   4-Guanidinobutanamide + H2O -> 4-Guanidinobutanoate + NH3  (cytosol)
   Genes: abaz:P795_7530 or vei:Veis_0353 or lagg:B0E33_10030

3. 1-Pyrroline-4-hydroxy-2-carboxylate aminohydrolase (decyclizing), EC 3.5.4.22
   NH3 + 2,5-Dioxopentanoate -> 1-Pyrroline-4-hydroxy-2-carboxylate + H2O + H+  (cytosol)
   Genes: abx:ABK1_1771 or beo:BEH_14560

4. Succinyl-Coa:L-Arginine N2-Succinyltransferase, EC 2.3.1.109
   L-Arginine + Succinyl-CoA -> N2-Succinyl-L-arginine + CoA + H+  (cytosol)
   Genes: ano:RR32_01920 or ano:RR32_12675

5. N2-Succinyl-L-Arginine Iminohydrolase (Decarboxylating), EC 2.6.1.69, 3.5.3.23
   2 H2O + 2 H+ + N2-Succinyl-L-arginine -> CO2 + 2 NH3 + N2-Succinyl-L-ornithine  (cytosol)
   Genes: ano:RR32_01930

6. N2-Succinyl-L-Ornithine:2-Oxoglutarate 5-Aminotransferase, EC 2.6.1.13, 2.6.1.81
   N2-Succinyl-L-ornithine + 2-Oxoglutarate <-> L-Glutamate + N-Succinyl-L-glutamate 5-semialdehyde  (cytosol)
   Genes: ano:RR32_12680 or aby:ABAYE0352

7. glutamate putrescine ligase, EC 6.3.1.11
   ATP + L-Glutamate + Putrescine -> gamma-L-Glutamylputrescine + ADP + Phosphate + H+  (cytosol)
   Genes: ano:RR32_07165

8. rxn05124, EC 1.4.3.-, 1.4.3.M3
   H2O + O2 + gamma-L-Glutamylputrescine -> gamma-glutamyl-gamma-butyraldehyde + NH3 + H2O2  (cytosol)
   Genes: abal:ABLAC_19220 or bac:BamMC406_5161

9. 2-N-acetyl-L-ornithine:L-glutamate N-acetyltransferase, EC 2.3.1.35
   N-Acetylornithine + L-Glutamate <-> N-Acetyl-L-glutamate + Ornithine  (cytosol)
   Genes: ano:RR32_14765

10. Ornithine Decarboxylase, EC 4.1.1.17
   Ornithine + H+ -> CO2 + Putrescine  (cytosol)
   Genes: nsh:GXM_10276

11. Acetyl-Coa:Putrescine N-Acetyltransferase, EC 2.3.1.57
   Acetyl-CoA + Putrescine -> N-Acetylputrescine + CoA + H+  (cytosol)
   Genes: bzg:C4H11_02545 or ano:RR32_09980

12. N-Acetylputrescine:oxygen, EC 1.4.3.4
   H2O + O2 + N-Acetylputrescine -> N4-Acetylaminobutanal + NH3 + H2O2  (cytosol)
   Genes: ean:Eab7_1342

13. N4-Acetylaminobutanal:NAD+ oxidoreductase, EC 1.2.1.3
   H2O + NAD + N4-Acetylaminobutanal <-> 4-Acetamidobutanoate + NADH + 2 H+  (cytosol)
   Genes: pmar:B0X71_06430 or sld:T261_0279 or bxe:Bxe_A0172

14. L-Ornithine Ammonia-Lyase (Cyclizing; L-Proline-Forming), EC 4.3.1.12
   Ornithine -> L-Proline + NH3  (cytosol)
   Genes: eca:ECA2039 or car:cauri_1343

15. Proline Racemase, EC 5.1.1.4
   L-Proline -> D-Proline  (cytosol)
   Genes: apra:G3A50_21160

16. 1-pyrroline-5-carboxylate reductase, EC 1.5.1.2
   NADP + L-Proline <-> 1-Pyrroline-5-carboxylate + NADPH + 2 H+  (cytosol)
   Genes: ano:RR32_15010 or ano:RR32_12155

17. 1-pyrroline-5-carboxylate reductase, EC 1.5.1.2
   NAD + L-Proline <-> NADH + 2 H+ + 1-Pyrroline-5-carboxylate  (cytosol)
   Genes: ano:RR32_15010 or ano:RR32_12155

18. Carbamoyl-phosphate:L-ornithine carbamoyltransferase, EC 2.1.3.3
   Ornithine + Carbamoylphosphate -> Citrulline + Phosphate + H+  (cytosol)
   Genes: ano:RR32_07915

19. ACETYLGLUTKIN-RXN, EC 2.7.2.8
   ATP + N-Acetyl-L-glutamate <-> n-acetylglutamyl-phosphate + ADP  (cytosol)
   Genes: ano:RR32_13770

20. N-Acetyl-G-Glutamyl-Phosphate Reductase, Irreversible, Mitochondrial, EC 1.2.1.38
   NADPH + H+ + n-acetylglutamyl-phosphate <-> 2-Acetamido-5-oxopentanoate + NADP + Phosphate  (cytosol)
   Genes: ano:RR32_08295

21. 2-N-acetyl-L-ornithine:2-oxoglutarate 5-aminotransferase, EC 2.6.1.11
   2-Oxoglutarate + N-Acetylornithine <-> L-Glutamate + 2-Acetamido-5-oxopentanoate  (cytosol)
   Genes: acb:A1S_1936

22. Amino-Acid N-Acetyltransferase, EC 2.3.1.1
   Acetyl-CoA + L-Glutamate -> CoA + H+ + N-Acetyl-L-glutamate  (cytosol)
   Genes: ano:RR32_14765 or pprt:ET464_07880 or ano:RR32_17890 or nth:Nther_2394

23. N-Succinyl-L-Glutamate Amidohydrolase, EC 3.5.1.96
   H2O + N-Succinyl-L-glutamate <-> L-Glutamate + Succinate  (cytosol)
   Genes: ano:RR32_01935

24. ATP-L-glutamate 5-phosphotransferase, EC 2.7.2.11
   ATP + L-Glutamate <-> ADP + L-Glutamyl 5-phosphate  (cytosol)
   Genes: ano:RR32_05140

25. Glutamate-5-Semialdehyde Dehydrogenase, Glyoxysome, EC 1.2.1.41
   L-Glutamyl 5-phosphate + NADPH + H+ -> L-Glutamate5-semialdehyde + NADP + Phosphate  (cytosol)
   Genes: mboi:DQF64_00645 or abc:ACICU_00499

26. L-Glutamate 5-semialdehyde:NAD+ oxidoreductase, EC 1.2.1.88, 1.5.1.12
   H2O + NAD + L-Glutamate5-semialdehyde <-> NADH + L-Glutamate + 2 H+  (cytosol)
   Genes: ano:RR32_10250

27. L-erythro-4-Hydroxyglutamate:2-oxoglutarate aminotransferase, EC 2.6.1.1, 2.6.1.23
   (2S,4R)-2-amino-4-hydroxypentanedioate + 2-Oxoglutarate <-> (2R)-2-hydroxy-4-oxopentanedioate + L-Glutamate  (cytosol)
   Genes: ano:RR32_05085

28. D-4-Hydroxy-2-oxoglutarate glyoxylate-lyase, EC 4.1.1.3, 4.1.2.14, 4.1.3.16
   (2R)-2-hydroxy-4-oxopentanedioate <-> Pyruvate + Glyoxalate  (cytosol)
   Genes: sti:Sthe_0488

29. N-Succinyl-L-Glutamate 5-Semialdehyde:Nad+ Oxidoreductase, EC 1.2.1.-, 1.2.1.71
   N-Succinyl-L-glutamate 5-semialdehyde + H2O + NAD <-> N-Succinyl-L-glutamate + NADH + 2 H+  (cytosol)
   Genes: ano:RR32_01925

30. 4-Aminobutyraldehyde:NAD+ oxidoreductase, EC 1.2.1.3
   4-Aminobutanal + H2O + NADP <-> NADPH + 2 H+ + GABA  (cytosol)
   Genes: pmar:B0X71_06430 or sld:T261_0279 or bxe:Bxe_A0172

31. 1-pyrroline dehydrogenase, EC 1.2.1.-, 1.2.1.19, 1.2.1.3
   H2O + NAD + 4-Aminobutanal <-> NADH + 2 H+ + GABA  (cytosol)
   Genes: pmar:B0X71_06430 or sld:T261_0279 or bxe:Bxe_A0172

32. HPROa, EC 1.5.1.2
   NAD + trans-4-Hydroxy-L-proline <-> 3-Hydroxy-L-1-pyrroline-5-carboxylate + NADH + 2 H+  (cytosol)
   Genes: ano:RR32_15010 or ano:RR32_12155

33. L-hydroxyproline dehydrogenase (NADP), EC 1.5.1.2
   NADP + trans-4-Hydroxy-L-proline <-> NADPH + 2 H+ + 3-Hydroxy-L-1-pyrroline-5-carboxylate  (cytosol)
   Genes: ano:RR32_15010 or ano:RR32_12155

34. L-erythro-4-Hydroxyglutamate:NAD+ oxidoreductase, EC 1.5.1.12, 1.5.99.8
   4-Hydroxy-L-glutamate + NADH + 2 H+ <-> L-4-Hydroxyglutamatesemialdehyde + H2O + NAD  (cytosol)
   Genes: ano:RR32_10250

35. Agmatinase, EC 3.5.3.11
   Agmatine + H2O -> Urea + Putrescine  (cytosol)
   Genes: chy:CHY_0471

36. Urea:carbon-dioxide ligase (ADP-forming), EC 6.3.4.6
   Urea + ATP + H2CO3 <-> ADP + Phosphate + H+ + Allophanate  (cytosol)
   Genes: abk:LX00_06350

37. Urea-1-carboxylate amidohydrolase, EC 3.5.1.54
   Allophanate + H2O + 3 H+ -> 2 CO2 + 2 NH3  (cytosol)
   Genes: ano:RR32_11610 or ndp:E2C04_14660 or acb:A1S_1269

Genes: bzg:C4H11_02545, ano:RR32_09980, ean:Eab7_1342, acb:A1S_1325, mboi:DQF64_00645, abc:ACICU_00499, ano:RR32_11610, ndp:E2C04_14660, acb:A1S_1269, nsh:GXM_10276, ano:RR32_01925, eca:ECA2039, car:cauri_1343, ano:RR32_07165, abaz:P795_7530, vei:Veis_0353, lagg:B0E33_10030, abx:ABK1_1771, beo:BEH_14560, apra:G3A50_21160, ano:RR32_01920, ano:RR32_12675, ano:RR32_14765, pprt:ET464_07880, ano:RR32_17890, nth:Nther_2394, ano:RR32_01935, pmar:B0X71_06430, sld:T261_0279, bxe:Bxe_A0172, ano:RR32_05140, ano:RR32_05085, abk:LX00_06350, ano:RR32_07915, abal:ABLAC_19220, bac:BamMC406_5161, ano:RR32_15010, ano:RR32_12155, ano:RR32_10250, sti:Sthe_0488, ano:RR32_12680, aby:ABAYE0352, ano:RR32_13770, ano:RR32_08295, chy:CHY_0471, acb:A1S_1936, ano:RR32_01930